One subsystem of Path2Models BMID000000141087, a genome-scale metabolic model of Streptococcus salivarius (strain CCHSS3): 1 reaction and 1 gene.
The model assigns no subsystems; reactions are grouped by the KEGG pathway of their KEGG reaction, so a group may be only a fragment of its pathway. Arrows are two-way because the pipeline did not curate directions.

- H(+) + S-adenosyl-L-homocysteine + feruloyl-CoA <=> S-adenosyl-L-methionine + caffeoyl-CoA in the intracellular. S-Adenosyl-L-methionine:caffeoyl-CoA 3-O-methyltransferase (EC 2.1.1.104), encoded by MetaCyc_GI6B_463_MONOMER. KEGG R01942.

Subsystem: Phenylpropanoid biosynthesis